One subsystem of Path2Models BMID000000140889, a genome-scale metabolic model of Bacillus tusciae (strain DSM 2912 / NBRC 15312 / T2): 7 reactions and 6 genes.
The model assigns no subsystems; reactions are grouped by the KEGG pathway of their KEGG reaction, so a group may be only a fragment of its pathway. Arrows are two-way because the pipeline did not curate directions.

- H2O + trans-3-Chloroallyl aldehyde <=> 2 H(+) + 3-chloroacrylate in the intracellular. R05237 (EC 1.2.1.3), encoded by Btus_0847 or Btus_1063 or Btus_1241.
- H2O + cis-3-Chloroallyl aldehyde <=> 2 H(+) + cis-3-Chloroacrylic acid in the intracellular. R05238 (EC 1.2.1.3), encoded by Btus_0847 or Btus_1063 or Btus_1241.
- H(+) + NADH(2-) + trans-3-Chloroallyl aldehyde <=> 3-chloroprop-2-en-1-ol + NAD(+) in the intracellular. trans-3-Chloro-2-propene-1-ol:NAD+ oxidoreductase (EC 1.1.1.1), encoded by Btus_1549 or Btus_2038.
- H(+) + NADH(2-) + cis-3-Chloroallyl aldehyde <=> cis-3-chloroprop-2-en-1-ol + NAD(+) in the intracellular. cis-3-chloro-2-propene-1-ol:NAD+ oxidoreductase (EC 1.1.1.1), encoded by Btus_1549 or Btus_2038.
- 2 H(+) + NADH(2-) + chloroacetate <=> chloroacetaldehyde + H2O + NAD(+) in the intracellular. Chloroacetaldehyde:NAD+ oxidoreductase (EC 1.2.1.-, 1.2.1.3), encoded by Btus_0847 or Btus_1063 or Btus_1241.
- 4 H(+) + 3 Cl(-) + glyoxylate + NAD(+) <=> H(+) + NADH(2-) + trichloroethene + H2O + dioxygen in the intracellular. toluene dioxygenase (EC 1.14.12.11), encoded by Btus_0578.
- 5 H(+) + 2 formate + 3 Cl(-) + NAD(+) <=> H(+) + NADH(2-) + trichloroethene + 2 H2O + dioxygen in the intracellular. toluene dioxygenase (EC 1.14.12.11), encoded by Btus_0578.

Genes: Btus_1549, Btus_2038, Btus_0847, Btus_1063, Btus_1241, Btus_0578

Subsystem: Chloroalkane and chloroalkene degradation